AGORA2 Staphylococcus aureus M1061: Fructose and mannose metabolism
Organism: Staphylococcus aureus M1061
6 reactions and 6 genes.

- D-Fructose 1-phosphate <=> Dihydroxyacetone phosphate + D-Glyceraldehyde in the cytosol. D-Fructose 1-Phosphate D-Glyceraldehyde-3-Phosphate-Lyase (EC 4.1.2.13), encoded by WUW_RS17635.
- ATP + D-Mannose => ADP + H+ + D-Mannose 6-phosphate in the cytosol. Hexokinase (D-Mannose:ATP) (EC 2.7.1.1, 2.7.1.7), no gene assigned.
- D-Mannose 6-phosphate <=> D-Fructose 6-phosphate in the cytosol. Mannose-6-Phosphate Isomerase (EC 5.3.1.8), encoded by WUW_RS06425 or WUW_RS17725.
- D-Mannitol 1-phosphate + NAD+ <=> D-Fructose 6-phosphate + H+ + NADH in the cytosol. mannitol-1-phosphate 5-dehydrogenase (EC 1.1.1.17), encoded by WUW_RS17780.
- D-Mannose 1-phosphate <=> D-Mannose 6-phosphate in the cytosol. Phosphomannomutase (EC 5.4.2.8), encoded by WUW_RS05680.
- ATP + D-Fructose => ADP + D-Fructose 6-phosphate + H+ in the cytosol. Hexokinase (D-Fructose:ATP) (EC 2.7.1.1, 2.7.1.4), encoded by WUW_RS17190.

Genes: WUW_RS17635, WUW_RS17190, WUW_RS17780, WUW_RS06425, WUW_RS17725, WUW_RS05680